One subsystem of SRR22360822_bin.23 (ParkinsonLab/Chicken_microbiome), a genome-scale metabolic model of an organism or community that the file does not name: 6 reactions and 2 genes.

- NAD + Lithocholate <-> H+ + NADH + 3-Oxo-5beta-cholanate in the cytosol. 3alpha-Hydroxy-5beta-cholanate:NAD+ oxidoreductase (EC 1.1.1.52), encoded by k141_147409_3677_5242.
- NAD + Cholate <-> H+ + NADH + (5beta,7alpha,12alpha)-7,12-dihydroxy-3-oxocholan-24-oate in the cytosol. 3,7,12-trioxo-5beta-cholanate dehydrogenase (EC 1.1.1.52), encoded by k141_147409_3677_5242.
- H+ + NADH + 12-alpha-hydroxy-3 oxochol-4-enoate -> NAD + (5beta,12alpha)-12-hydroxy-3-oxocholan-24-oate in the cytosol. rxn43871_c0 (EC 1.3.1.114), encoded by k141_147409_2544_3668.
- NAD + Deoxycholate <-> H+ + NADH + (5beta,12alpha)-12-hydroxy-3-oxocholan-24-oate in the cytosol. 3alpha-hydroxycholanate dehydrogenase (NAD+) utilizing DCA (EC 1.1.1.52), encoded by k141_147409_3677_5242.
- NAD [cytosol] + Cholate [extracellular space] <-> H+ [cytosol] + NADH [cytosol] + (5beta,7alpha,12alpha)-7,12-dihydroxy-3-oxocholan-24-oate [extracellular space]. 3-alpha hydroxysteroid dehydrogenase, NAD+ dependent (EC 1.1.1.52), encoded by k141_147409_3677_5242.
- H+ + NADH + 3-oxochol-4-en-24-oate-c0 -> NAD + 3-Oxo-5beta-cholanate in the cytosol. 3-dehydro-bile acid Δ4,6-reductase (EC 1.3.1.114), encoded by k141_147409_2544_3668.

Genes: k141_147409_3677_5242, k141_147409_2544_3668

Subsystem: bile acid 7alpha-dehydroxylation